EMBL GEMs Gottschalkia acidurici 9a: genome-scale metabolic model of Gottschalkia acidurici 9a
Built automatically with CarveMe from the RefSeq genome (Machado et al. 2018, PMID 30192979).

The model has 1137 reactions, 880 metabolites and 514 genes. Metabolites by compartment: cytosol 634, extracellular space 130, periplasm 116.
The model file names no subsystems; reactions are grouped by the subsystem or pathway that their identifiers have in BiGG, VMH, KEGG or MetaCyc, so a group may be only a fragment of its pathway.

Subsystems (reactions, genes):
- Exchange and demand reactions: 132, 0
- Cofactor and Prosthetic Group Biosynthesis: 108, 84
- Cell Envelope Biosynthesis: 87, 29
- Glycerophospholipid metabolism: 84, 12
- Nucleotide Salvage Pathway: 83, 43
- Transport, Inner Membrane: 73, 26
- Transport: 69, 84
- Transport, Outer Membrane Porin: 57, 1
- Alternate Carbon Metabolism: 38, 21
- Arginine and proline metabolism: 25, 20
- Transport, extracellular: 25, 10
- Inorganic Ion Transport and Metabolism: 22, 13
- Glycolysis / Gluconeogenesis: 21, 24
- Membrane Lipid Metabolism: 19, 6
- Tyrosine, Tryptophan, and Phenylalanine Metabolism: 19, 21
- Methionine Metabolism: 18, 12
- Valine, leucine, and isoleucine metabolism: 15, 14
- Purine and Pyrimidine Biosynthesis: 15, 11
- Reactions with no subsystem: 15, 16
- Folate Metabolism: 13, 18
- Threonine and Lysine Metabolism: 12, 11
- Cysteine Metabolism: 10, 14
- Histidine metabolism: 10, 9
- Amino acids and related molecules: 10, 5
- Citric Acid Cycle: 9, 6
- Pentose phosphate pathway: 8, 8
- Amino Acid Metabolism: 7, 5
- Transport, Outer Membrane: 7, 1
- Oxidative Phosphorylation: 6, 5
- 4 hydroxyphenylacetate catabolism: 5, 1
- Nucleotides and nucleic acids: 5, 1
- NAD Metabolism: 5, 3
- Alanine and Aspartate Metabolism: 4, 8
- Carbohydrates and related molecules: 4, 1
- Nitrogen metabolism: 4, 2
- Methylglyoxal Metabolism: 4, 4
- Energy Metabolism: 4, 6
- Vitamins and Cofactor Biosynthesis: 3, 3
- Lysine biosynthesis: 3, 1
- Nucleotide Metabolism: 3, 3
- TCA cycle: 3, 2
- Pyrimidine metabolism: 3, 4
- Phosphate and sulfur: 3, 0
- Glycine and Serine Metabolism: 3, 5
- Glutamate metabolism: 3, 2
- Glycine, serine, alanine, and threonine metabolism: 3, 2
- Anaplerotic Reactions: 3, 2
- Tyrosine metabolism: 2, 0
- Pyruvate metabolism: 2, 1
- Nucleotides: 2, 3
- Thiamine metabolism: 2, 2
- Glycerolipid metabolism: 2, 2
- ATP-driven transport: 2, 8
- Aromatic Compound degradation: 2, 0
- cyanophycin metabolism: 2, 2
- Folate biosynthesis: 2, 3
- Riboflavin metabolism: 2, 2
- Nitrite metabolism: 2, 3
- Sulfur metabolism: 2, 0
- Biomass and maintenance functions: 2, 3
- Aminosugars metabolism: 1, 0
- Vitamins & Cofactor Biosynthesis: 1, 1
- IMP Biosynthesis: 1, 1
- Redox Metabolism: 1, 1
- Purine metabolism: 1, 0
- Coenzymes and prosthetic groups: 1, 1
- Fatty Acid Metabolism: 1, 0
- Fructose and mannose metabolism: 1, 1
- Wood Ljungadhl Pathway: 1, 2
- Membrane bioenergetics: 1, 0
- Glycine, serine and threonine metabolism: 1, 4
- One carbon pool by folate: 1, 1
- Glyoxylate and dicarboxylate metabolism: 1, 1
- Glyoxylate Metabolism: 1, 0
- Calvin cycle/Pentose phosphate pathway: 1, 1
- Butanoate metabolism: 1, 2
- Murein Recycling: 1, 1
- Starch and sucrose metabolism: 1, 1
- Polyprenyl Metabolism: 1, 0
- Photosynthesis: 1, 1
- 1 2 Propanediol Catabolism: 1, 0
- Nicotinate and nicotinamide metabolism: 1, 1
- Nitrate Reduction Pathway: 1, 0
- Photorespiration/Glyoxylate Degredation: 1, 1
- Raffinose Metabolism: 1, 1
- Oxidoreduction of electron transfer metabolites: 1, 0
- FUM transport: 1, 0
- Tryptophan metabolism: 1, 3
- Aminosugar metabolism: 1, 1

Biomass reaction Biomass reaction: 0.000215957 10-Formyltetrahydrofolate + 0.497466 L-Alanine + 0.000215957 S-Adenosyl-L-methionine + 0.286451 L-Arginine + 0.233442 L-Asparagine + 0.233442 L-Aspartate + 52.4155 ATP + 0.00504062 Calcium + 0.00504062 Chloride + 0.000557809 Coenzyme A + 9.68419e-05 Co2+ + 0.129292 CTP + 0.000686609 Cu2+ + 0.0886878 L-Cysteine + 0.0253397 DATP + 0.0261638 DCTP + 0.0261638 DGTP + 0.0253397 DTTP + 0.000215957 Flavin adenine dinucleotide oxidized + 0.00650293 Fe2+ + 0.00756142 Fe3+ + 0.254849 L-Glutamine + 0.254849 L-Glutamate + 0.59329 Glycine + 0.208303 GTP + 47.0666 H2O + 0.0917461 L-Histidine + 0.281354 L-Isoleucine + 0.189029 Potassium + 0.436303 L-Leucine + 0.332324 L-Lysine + 0.148832 L-Methionine + 0.00840103 Magnesium + 0.000215957 5,10-Methylenetetrahydrofolate + 0.000669178 Mn2+ + 9.68419e-05 Menaquinol 8 + 0.00177318 Nicotinamide adenine dinucleotide + 0.000432883 Nicotinamide adenine dinucleotide phosphate + 0.179414 L-Phenylalanine + 0.214074 L-Proline + 0.000215957 Pyridoxal 5'-phosphate + 0.000215957 Riboflavin + 0.208977 L-Serine + 0.004201 Sulfate + 0.000215957 5,6,7,8-Tetrahydrofolate + 0.000215957 Thiamine diphosphate + 0.245675 L-Threonine + 0.0550478 L-Tryptophan + 0.133541 L-Tyrosine + 0.0968419 Undecaprenyl-diphospho-N-acetylmuramoyl-(N-acetylglucosamine)-L-ala-D-glu-meso-2,6-diaminopimeloyl-D-ala-D-ala + 0.139553 UTP + 0.409798 L-Valine + 0.000330231 Zinc => 52.2462 ADP + 52.2462 H+ + 52.242 Phosphate + 0.749462 Diphosphate